Pseudomonas_E_qingdaonensis_S5_bc5__testmultiplegenomes.RAST.fbamodel (TheMEMOLab/SalmonMicrobialGenomeAtlas_SMGA): Benzoate degradation
Organism: an organism or community that the file does not name
8 reactions and 18 genes.
The model file names no subsystems; reactions are grouped by the subsystem or pathway that their identifiers have in BiGG, VMH, KEGG or MetaCyc, so a group may be only a fragment of its pathway.

1. (S)-3-Hydroxybutanoyl-CoA:NADP+ oxidoreductase (rxn01452_c0), EC 1.1.1.157
   NADPH + H+ + Acetoacetyl-CoA → NADP + (S)-3-Hydroxybutyryl-CoA  (cytosol_0)
   Genes: Pseudomonas_E_qingdaonensis_S5_bc5__testmultiplegenomes.RAST.CDS.1570 or (Pseudomonas_E_qingdaonensis_S5_bc5__testmultiplegenomes.RAST.CDS.2565 or Pseudomonas_E_qingdaonensis_S5_bc5__testmultiplegenomes.RAST.CDS.2564)

2. 4 hydroxybenzoate NADPH oxygen oxidoreductase 3 hydroxylating (rxn00962_c0), EC 1.14.13.2, 1.14.13.33
   NADPH + O2 + H+ + 4-Hydroxybenzoate → H2O + NADP + Protocatechuate  (cytosol_0)
   Genes: Pseudomonas_E_qingdaonensis_S5_bc5__testmultiplegenomes.RAST.CDS.3891 or Pseudomonas_E_qingdaonensis_S5_bc5__testmultiplegenomes.RAST.CDS.3892

3. Protocatechuate:oxygen 3,4-oxidoreductase (decyclizing) (rxn01192_c0), EC 1.13.11.3
   O2 + Protocatechuate → 2 H+ + 3-Carboxy-cis,cis-muconate  (cytosol_0)
   Genes: Pseudomonas_E_qingdaonensis_S5_bc5__testmultiplegenomes.RAST.CDS.6093 or Pseudomonas_E_qingdaonensis_S5_bc5__testmultiplegenomes.RAST.CDS.6092

4. 2-Carboxy-2,5-dihydro-5-oxofuran-2-acetate lyase (decyclizing) (rxn02369_c0), EC 5.5.1.2
   4-Carboxymuconolactone ⇌ H+ + 3-Carboxy-cis,cis-muconate  (cytosol_0)
   Genes: Pseudomonas_E_qingdaonensis_S5_bc5__testmultiplegenomes.RAST.CDS.3917

5. 2 hydroxymuconate semialdehyde formylhydrolase (rxn01896_c0), EC 3.7.1.9
   Formate + H+ + Oxopent-4-enoate ⇌ H2O + 2-Hydroxymuconic semialdehyde  (cytosol_0)
   Genes: Pseudomonas_E_qingdaonensis_S5_bc5__testmultiplegenomes.RAST.CDS.2699 or Pseudomonas_E_qingdaonensis_S5_bc5__testmultiplegenomes.RAST.CDS.2698

6. 4-Carboxymuconolactone carboxy-lyase (rxn02483_c0), EC 4.1.1.44
   H+ + 4-Carboxymuconolactone → CO2 + 3-oxoadipate-enol-lactone  (cytosol_0)
   Genes: Pseudomonas_E_qingdaonensis_S5_bc5__testmultiplegenomes.RAST.CDS.182 or Pseudomonas_E_qingdaonensis_S5_bc5__testmultiplegenomes.RAST.CDS.3914 or Pseudomonas_E_qingdaonensis_S5_bc5__testmultiplegenomes.RAST.CDS.3915

7. 4-Carboxymethylbut-3-en-4-olide enol-lactonohydrolase (rxn02144_c0), EC 3.1.1.24
   H2O + 3-oxoadipate-enol-lactone → H+ + 3-Oxoadipate  (cytosol_0)
   Genes: Pseudomonas_E_qingdaonensis_S5_bc5__testmultiplegenomes.RAST.CDS.3916

8. Succinyl-CoA:3-oxoadipate CoA-transferase (rxn02143_c0), EC 2.8.3.6
   5 H+ + Succinyl-CoA + 3-Oxoadipate ⇌ Succinate + 3-Oxoadipyl-CoA  (cytosol_0)
   Genes: Pseudomonas_E_qingdaonensis_S5_bc5__testmultiplegenomes.RAST.CDS.2488 or Pseudomonas_E_qingdaonensis_S5_bc5__testmultiplegenomes.RAST.CDS.2489 or Pseudomonas_E_qingdaonensis_S5_bc5__testmultiplegenomes.RAST.CDS.3923 or Pseudomonas_E_qingdaonensis_S5_bc5__testmultiplegenomes.RAST.CDS.3922